Citric acid cycle in Cutibacterium acnes HL072PA2
Subsystem of AGORA2 Cutibacterium acnes HL072PA2, a genome-scale metabolic model of Cutibacterium acnes HL072PA2, version 2.01. It holds 21 reactions and 24 genes.

1. aconitase (half-reaction A, Citrate hydro-lyase), EC 4.2.1.3
   Citrate <-> cis-Aconitate + Water  (cytosol)
   Genes: unknown gene and (HMPREF9573_RS02045 or WP_002525421.1)

2. aconitase (half-reaction B, Isocitrate hydro-lyase), EC 4.2.1.3
   cis-Aconitate + Water <-> Isocitrate  (cytosol)
   Genes: (HMPREF9573_RS02045 or WP_002525421.1) and unknown gene

3. Isocitrate Dehydrogenase (NADP), EC 1.1.1.42
   Isocitrate + Nicotinamide adenine dinucleotide phosphate -> 2-Oxoglutarate + Carbon dioxide + Nicotinamide adenine dinucleotide phosphate - reduced  (cytosol)
   Genes: 765075.3.1161_10.peg or 765075.3.1161_10.peg

4. 2-oxoglutarate synthase (rev), EC 1.2.7.3
   Carbon dioxide + Reduced ferredoxin + Succinyl-CoA <-> 2-Oxoglutarate + Coenzyme A + Oxidized ferredoxin + proton  (cytosol)
   Genes: 765075.3.704_15.peg or 765075.3.705_14.peg

5. 2-oxoglutarate dehydrogenase, EC 1.2.4.2
   2-Oxoglutarate + proton + Thiamine diphosphate -> 3-Carboxy-1-hydroxypropyl-ThPP + Carbon dioxide  (cytosol)
   Genes: 765075.3.1822_11.peg

6. 3-Carboxy-1-hydroxypropyl-ThPP:lipoamide, EC 1.2.4.2
   3-Carboxy-1-hydroxypropyl-ThPP + lipoamide <-> S-Succinyldihydrolipoamide + Thiamine diphosphate  (cytosol)
   Genes: 765075.3.1822_11.peg

7. Oxaloacetate synthase, reversible, EC 2.3.3.1, 2.3.3.3, 4.1.3.7
   Citrate + Coenzyme A + proton <-> Acetyl-CoA + Water + Oxaloacetate  (cytosol)
   Genes: 765075.3.1757.peg or 765075.3.733.peg

8. Malate Dehydrogenase, EC 1.1.1.299, 1.1.1.37
   L-malate + Nicotinamide adenine dinucleotide <-> proton + Nicotinamide adenine dinucleotide - reduced + Oxaloacetate  (cytosol)
   Genes: 765075.3.1165_38.peg

9. ITP oxaloacetate carboxy lyase adding ITP phosphoenolpyruvate forming, irreversible
   ITP(3-) + Oxaloacetate -> Carbon dioxide + IDP(3-) + Phosphoenolpyruvate  (cytosol)
   Genes: HMPREF9573_RS02700

10. phosphoenolpyruvate carboxykinase, EC 4.1.1.49
   ATP + Oxaloacetate <-> ADP + Carbon dioxide + Phosphoenolpyruvate  (cytosol)

11. succinate dehyrdogenase, EC 1.3.99.1
   Flavin adenine dinucleotide reduced + Ubiquinone-8 <-> Flavin adenine dinucleotide oxidized + Ubiquinol-8  (cytosol)
   Genes: (HMPREF9573_RS03330 or HMPREF9573_RS01515) and (HMPREF9573_RS01510 or HMPREF9573_RS03335)

12. fumarate reductase, EC 1.3.99.1
   Fumarate + Menaquinol 8 -> Menaquinone 8 + Succinate  (cytosol)
   Genes: 765075.3.1743_23.peg or 765075.3.2140_23.peg or 765075.3.2141_22.peg

13. succinate dehydrogenase (irreversible) (menaquinone8)
   Menaquinone 8 + Succinate -> Fumarate + Menaquinol 8  (cytosol)
   Genes: 765075.3.1741_30.peg or 765075.3.2142_30.peg

14. fumarate reductase, EC 1.3.99.1
   2-Demethylmenaquinol 8 + Fumarate -> 2-Demethylmenaquinone 8 + Succinate  (cytosol)
   Genes: 765075.3.1743_23.peg or 765075.3.2140_23.peg or 765075.3.2141_22.peg

15. succinate dehydrogenase
   Flavin adenine dinucleotide oxidized + Succinate -> Flavin adenine dinucleotide reduced + Fumarate  (cytosol)

16. fumarate reductase, EC 1.3.99.1
   Fumarate + Ubiquinol-8 -> Ubiquinone-8 + Succinate  (cytosol)

17. succinate dehydrogenase (irreversible), EC 1.3.5.2
   Ubiquinone-8 + Succinate -> Fumarate + Ubiquinol-8  (cytosol)
   Genes: 765075.3.1741_30.peg or 765075.3.2142_30.peg

18. Fumarase, EC 4.2.1.2
   Fumarate + Water <-> L-malate  (cytosol)
   Genes: 765075.3.517_36.peg

19. malic enzyme (NAD), EC 1.1.1.38
   L-malate + Nicotinamide adenine dinucleotide -> Carbon dioxide + Nicotinamide adenine dinucleotide - reduced + Pyruvate  (cytosol)
   Genes: HMPREF9573_RS01220 or HMPREF9573_RS10035

20. succinyl-CoA synthetase (ADP-forming), EC 6.2.1.5
   ATP + Coenzyme A + Succinate <-> ADP + hydrogenphosphate + Succinyl-CoA  (cytosol)
   Genes: 765075.3.753_20.peg or 765075.3.754_21.peg

21. succinyl-CoA:enzyme N6-(dihydrolipoyl)lysine S-succinyltransferase, irreversible
   dihydrolipoamide + Succinyl-CoA -> S-Succinyldihydrolipoamide + Coenzyme A  (cytosol)
   Genes: 765075.3.1822_11.peg

Genes: 765075.3.1822_11.peg, HMPREF9573_RS02045, WP_002525421.1, 765075.3.1743_23.peg, 765075.3.2140_23.peg, 765075.3.2141_22.peg, 765075.3.517_36.peg, 765075.3.1161_10.peg, 765075.3.1165_38.peg, HMPREF9573_RS01220, HMPREF9573_RS10035, HMPREF9573_RS02700, 765075.3.1757.peg, 765075.3.733.peg, 765075.3.704_15.peg, 765075.3.705_14.peg, HMPREF9573_RS03330, HMPREF9573_RS01515, HMPREF9573_RS01510, HMPREF9573_RS03335, 765075.3.1741_30.peg, 765075.3.2142_30.peg, 765075.3.753_20.peg, 765075.3.754_21.peg